One subsystem of SRR9205538.asm1 (Gibbons-Lab/2021_microbiome_course_data), a genome-scale metabolic model of an organism or community that the file does not name: 7 reactions and 9 genes.
The model file names no subsystems; reactions are grouped by the subsystem or pathway that their identifiers have in BiGG, VMH, KEGG or MetaCyc, so a group may be only a fragment of its pathway.

- Choline + Nicotinamide adenine dinucleotide phosphate -> Betaine aldehyde + H+ + Nicotinamide adenine dinucleotide phosphate - reduced in the cytosol. CHOLD3, encoded by k141_35_87 or k141_60_212.
- Betaine aldehyde + H2O + Nicotinamide adenine dinucleotide -> Glycine betaine + 2 H+ + Nicotinamide adenine dinucleotide - reduced in the cytosol. Betaine-aldehyde dehydrogenase (EC 1.2.1.8), no gene assigned.
- Glycine + H+ + Lipoylprotein S2X -> S Aminomethyldihydrolipoylprotein CH6NS2X + CO2 in the cytosol. Glycine-cleavage complex (EC 1.4.4.2), encoded by k141_57_343 or (k141_35_208 and k141_57_343) or (k141_57_343 and k141_57_404) or (k141_57_343 and k141_57_404 and k141_63_171).
- 2-Oxobutanoate + Coenzyme A + Nicotinamide adenine dinucleotide -> CO2 + Nicotinamide adenine dinucleotide - reduced + Propanoyl-CoA in the cytosol. 2-Oxobutanoate dehydrogenase, cytosolic, encoded by k141_11_1 or k141_63_171.
- L-Serine -> 2-aminoprop-2-enoate + H2O + H+ in the cytosol. SERDA, encoded by k141_35_159.
- 2-aminoprop-2-enoate + H2O + H+ -> Ammonium + Pyruvate in the cytosol. APDH, no gene assigned.
- L-Serine <-> D-Serine in the cytosol. Serine racemase (EC 5.1.1.10, 5.1.1.18), encoded by k141_65_40.

Subsystem: Glycine, serine and threonine metabolism